Capsella_grandiflora_SEED_model (dengxiao01/model_contorl): Starch and sucrose metabolism
Organism: Capsella grandiflora
10 reactions and 33 genes.
The model file names no subsystems; reactions are grouped by the subsystem or pathway that their identifiers have in BiGG, VMH, KEGG or MetaCyc, so a group may be only a fragment of its pathway.

1. UDP D glucuronate carboxy lyase UDP D xylose forming (rxn01007_c0), EC 4.1.1.35
   H+ + UDPglucuronate -> CO2 + UDP-xylose  (cytosol_0)
   Genes: Cagra.4395s0011.1 or Cagra.0612s0079.1 or Cagra.0664s0021.1 or Cagra.0551s0022.1 or Cagra.14108s0004.1 or Cagra.4538s0007.1 or Cagra.14341s0003.1 or Cagra.1317s0083.1

2. sucrose alpha glucohydrolase d0 (rxn15069_d0), EC 3.2.1.20, 3.2.1.26, 3.2.1.48
   H2O + Sucrose -> ALPHA-D-GLUCOSE + FRUCTOSE  (stroma_0)
   Genes: Cagra.7786s0008.1 or Cagra.9553s0007.1 or Cagra.8658s0002.1 or Cagra.2350s0034.1 or Cagra.10613s0002.1 or Cagra.4006s0027.1 or Cagra.0846s0025.1 or Cagra.11315s0007.1

3. ATP:D-fructose 6-phosphotransferase (rxn15435_d0), EC 2.7.1.1, 2.7.1.4
   ATP + FRUCTOSE -> ADP + H+ + 6-O-phosphonato-beta-D-fructofuranose  (stroma_0)
   Genes: Cagra.6952s0019.1 or Cagra.2629s0004.1 or Cagra.5954s0020.1 or Cagra.0277s0026.1 or Cagra.8986s0006.1 or Cagra.1671s0232.1

4. sucrose alpha glucohydrolase m0 (rxn15069_m0), EC 3.2.1.20, 3.2.1.26, 3.2.1.48
   H2O + Sucrose -> ALPHA-D-GLUCOSE + FRUCTOSE  (mitochondria_0)
   Genes: Cagra.7786s0008.1 or Cagra.9553s0007.1 or Cagra.8658s0002.1 or Cagra.2350s0034.1 or Cagra.10613s0002.1 or Cagra.4006s0027.1 or Cagra.0846s0025.1 or Cagra.11315s0007.1

5. ATP:D-fructose 6-phosphotransferase (rxn15435_m0), EC 2.7.1.1, 2.7.1.4
   ATP + FRUCTOSE -> ADP + H+ + 6-O-phosphonato-beta-D-fructofuranose  (mitochondria_0)
   Genes: Cagra.0495s0066.1 or Cagra.0316s0063.1 or Cagra.0860s0001.1 or Cagra.9070s0003.1

6. sucrose alpha glucohydrolase n0 (rxn15069_n0), EC 3.2.1.20, 3.2.1.26, 3.2.1.48
   H2O + Sucrose -> ALPHA-D-GLUCOSE + FRUCTOSE  (nucleus_0)
   Genes: Cagra.7786s0008.1 or Cagra.9553s0007.1 or Cagra.8658s0002.1 or Cagra.2350s0034.1 or Cagra.10613s0002.1 or Cagra.4006s0027.1 or Cagra.0846s0025.1 or Cagra.11315s0007.1

7. sucrose 6F phosphate phosphohydrolase (rxn00578_c0), EC 3.1.3.24
   H2O + 6-Phosphosucrose <-> Phosphate + Sucrose  (cytosol_0)
   Genes: Cagra.2675s0012.1 or Cagra.1889s0022.1 or Cagra.0562s0018.1

8. sucrose alpha glucohydrolase (rxn15069_c0), EC 3.2.1.20, 3.2.1.26, 3.2.1.48
   H2O + Sucrose -> ALPHA-D-GLUCOSE + FRUCTOSE  (cytosol_0)
   Genes: Cagra.7786s0008.1 or Cagra.9553s0007.1 or Cagra.8658s0002.1 or Cagra.2350s0034.1 or Cagra.10613s0002.1 or Cagra.4006s0027.1 or Cagra.0846s0025.1 or Cagra.11315s0007.1

9. ATP:D-fructose 6-phosphotransferase (rxn15435_c0), EC 2.7.1.1, 2.7.1.4
   ATP + FRUCTOSE -> ADP + H+ + 6-O-phosphonato-beta-D-fructofuranose  (cytosol_0)
   Genes: Cagra.6952s0019.1 or Cagra.2629s0004.1 or Cagra.5954s0020.1 or Cagra.0277s0026.1 or Cagra.8986s0006.1 or Cagra.1671s0232.1

10. UDP glucose D fructose 6 phosphate 2 alpha D glucosyltransferase (rxn15062_c0), EC 2.4.1.14
   UDP-glucose + 6-O-phosphonato-beta-D-fructofuranose <-> UDP + 6-Phosphosucrose  (cytosol_0)
   Genes: Cagra.6692s0007.1 or Cagra.1671s0111.1 or Cagra.0179s0012.1 or Cagra.2761s0005.1

Genes: Cagra.2675s0012.1, Cagra.1889s0022.1, Cagra.0562s0018.1, Cagra.4395s0011.1, Cagra.0612s0079.1, Cagra.0664s0021.1, Cagra.0551s0022.1, Cagra.14108s0004.1, Cagra.4538s0007.1, Cagra.14341s0003.1, Cagra.1317s0083.1, Cagra.6692s0007.1, Cagra.1671s0111.1, Cagra.0179s0012.1, Cagra.2761s0005.1, Cagra.7786s0008.1, Cagra.9553s0007.1, Cagra.8658s0002.1, Cagra.2350s0034.1, Cagra.10613s0002.1, Cagra.4006s0027.1, Cagra.0846s0025.1, Cagra.11315s0007.1, Cagra.6952s0019.1, Cagra.2629s0004.1, Cagra.5954s0020.1, Cagra.0277s0026.1, Cagra.8986s0006.1, Cagra.1671s0232.1, Cagra.0495s0066.1, Cagra.0316s0063.1, Cagra.0860s0001.1, Cagra.9070s0003.1